Methionine and cysteine metabolism in Listeria monocytogenes
Subsystem of Listeria_monocytogenes_FSL_R2_561 (opencobra/cobratoolbox), a genome-scale metabolic model of Listeria monocytogenes. It holds 19 reactions and 17 genes.

reaction | equation | compartment | EC | gene rule | PMID
Methyltransferase | 5 Methyltetrahydropteroyltri L glutamate + S-Adenosyl-L-homocysteine + proton ⇌ S-Adenosyl-L-methionine + Tetrahydropteroyltri L glutamate | cytosol | - | 393126.8.peg.1764 | -
S-adenosylhomocysteine nucleosidase reversible | S-Adenosyl-L-homocysteine + Water ⇌ Adenine + S-Ribosyl-L-homocysteine | cytosol | 3.2.2.9 | 393126.8.peg.1573 and 393126.8.peg.1573 | -
S-ribosylhomocysteine cleavage enzyme | S-Ribosyl-L-homocysteine → 4,5-dihydroxy-2,3-pentanedione + L-homocysteine | cytosol | 4.4.1.21 | 393126.8.peg.1363 | -
O-Acetyl-L-homoserine acetate-lyase | O-Acetyl-L-homoserine + Reduced thioredoxin + thiosulfate(2-) ⇌ acetate + proton + L-homocysteine + Sulfite + Oxidized thioredoxin | cytosol | - | 393126.8.peg.609 or 393126.8.peg.1763 | -
cysteine synthase (Thiosulfate) | O-Acetyl-L-serine + Reduced thioredoxin + thiosulfate(2-) ⇌ acetate + L-cysteine + proton + Sulfite + Oxidized thioredoxin | cytosol | - | 393126.8.peg.225 | -
Cysteine Desulfhydrase | L-cysteine + Water → Hydrogen sulfide + Ammonium + pyruvate | cytosol | 4.4.1.1, 4.4.1.28, 4.4.1.8 | 393126.8.peg.1762 | -
O-acetylhomoserine (thiol)-lyase | O-Acetyl-L-homoserine + Hydrogen sulfide → acetate + proton + L-homocysteine | cytosol | 2.5.1.49 | 393126.8.peg.609 or 393126.8.peg.1763 | -
5 methyltetrahydropteroyltriglutamate homocysteine S methyltransferase | 5 Methyltetrahydropteroyltri L glutamate + L-homocysteine → L-methionine + Tetrahydropteroyltri L glutamate | cytosol | - | 393126.8.peg.867 or 393126.4.peg.2831 | -
Methionine Adenosyltransferase | ATP + Water + L-methionine → S-Adenosyl-L-methionine + hydrogenphosphate + Diphosphate | cytosol | 2.5.1.6 | 393126.8.peg.1747 | -
cysteine synthase | O-Acetyl-L-serine + Hydrogen sulfide → acetate + L-cysteine + proton | cytosol | 2.5.1.47, 2.5.1.65 | 393126.8.peg.225 | -
O-Acetyl-L-homoserine succinate-lyase (adding cysteine) | O-Acetyl-L-homoserine + L-cysteine → acetate + L-cystathionine + proton | cytosol | 2.5.1.48 | 393126.8.peg.1763 | -
cystathionine b-lyase | L-cystathionine + Water → L-homocysteine + Ammonium + pyruvate | cytosol | 4.4.1.8 | 393126.8.peg.1762 or 393126.8.peg.2454 | -
O-succinylhomoserine lyase reversible | L-cysteine + O-Succinyl-L-homoserine ⇌ L-cystathionine + proton + Succinate | cytosol | - | 393126.8.peg.1763 | -
O-succinylhomoserine lyase (elimination), reversible | Water + O-Succinyl-L-homoserine ⇌ 2-Oxobutanoate + proton + Ammonium + Succinate | cytosol | 2.5.1.48, 4.2.99.9, 4.3.1 | 393126.8.peg.1763 | -
O-succinylhomoserine lyase (H2S), irreversible | Hydrogen sulfide + O-Succinyl-L-homoserine → proton + L-homocysteine + Succinate | cytosol | 2.5.1.-, 2.5.1.48 | 393126.8.peg.1763 | -
homoserine O-trans-acetylase | Acetyl-CoA + L-homoserine ⇌ O-Acetyl-L-homoserine + Coenzyme A | cytosol | 2.3.1.31 | 393126.8.peg.608 | -
Serine acetyltransferase (EC 2.3.1.30) | Acetyl-CoA + L-serine → O-Acetyl-L-serine + Coenzyme A | cytosol | - | 393126.8.peg.242 or 393126.8.peg.1040 | -
2-keto-4-methylthiobutyrate transamination | 2-keto-4-methylthiobutyrate + L-glutamate(1-) → 2-Oxoglutarate + L-methionine | cytosol | 2.6.1.5, 2.6.1.57 | 393126.8.peg.290 | -
L-Serine Ammonia-Lyase Ec:4.3.1.17 | L-serine → Ammonium + pyruvate | cytosol | - | 393126.8.peg.1898 and 393126.8.peg.1899 | -